# Bacterial chemotaxis - Escherichia coli B C3029
KEGG pathway ecob02030
Organism: Escherichia coli B C3029 (Prokaryotes > Bacteria > Enterobacteria > Escherichia)
Projected from a reference pathway through KEGG orthologs, so not all of it need apply to this organism.
Class: Cellular Processes > Cell motility

## Interactions and regulation (reference wiring, genes placed by orthology)
  C3029_13900 [cheA] activates C3029_13870 [cheY] and C3029_13875 [cheB] by phosphorylation.
  C3029_13875 [cheB] activates and inhibits C3029_13890 [tar]/C3029_11460 [trg]/C3029_13885 [tap] and C3029_19365 [aer] by demethylation.
  C3029_19365 [aer] activates the complex of C3029_13895 [cheW] + C3029_13900 [cheA].
  C3029_13890 [tar]/C3029_11460 [trg]/C3029_13885 [tap] activates the complex of C3029_13895 [cheW] + C3029_13900 [cheA].
  C3029_13880 [cheR] activates and inhibits C3029_13890 [tar]/C3029_11460 [trg]/C3029_13885 [tap] and C3029_19365 [aer] by methylation.
  C3029_13865 [cheZ] inhibits C3029_13870 [cheY] by dephosphorylation.
  Maltose activates malE.
  malE activates C3029_13890 [tar].
  C3029_13890 [tar] activates the complex of C3029_13895 [cheW] + C3029_13900 [cheA].
  D-Ribose activates C3029_00265 [rbsB]/C3029_17965 [rbsB].
  C3029_00265 [rbsB]/C3029_17965 [rbsB] activates C3029_11460 [trg].
  C3029_11460 [trg] activates the complex of C3029_13895 [cheW] + C3029_13900 [cheA].
  Dipeptide activates C3029_21790 [dppA].
  C3029_21790 [dppA] activates C3029_13885 [tap].
  C3029_13885 [tap] activates the complex of C3029_13895 [cheW] + C3029_13900 [cheA].
  L-Aspartate activates C3029_13890 [tar].

## Genes
  C3029_13890: chemotaxis protein [K05875]
  C3029_11460: chemotaxis protein [K05876]
  C3029_13885: methyl-accepting protein IV [K05877]
  C3029_19365: aerotaxis receptor Aer [K03776]
  malE (C3029_01815): maltose ABC transporter substrate-binding protein MalE [K10108]
  C3029_00265: D-ribose ABC transporter substrate-binding protein [K10439]
  C3029_17965: LacI family transcriptional regulator [K10439]
  C3029_21790: peptide ABC transporter substrate-binding protein [K12368]
  C3029_13900: chemotaxis protein CheA [K03407; EC 2.7.13.3]
  C3029_13895: chemotaxis protein CheW [K03408]
  C3029_13870: two-component system response regulator [K03413]
  C3029_13865: protein phosphatase CheZ [K03414]
  C3029_13875: chemotaxis response regulator protein-glutamate methylesterase [K03412; EC 3.1.1.61, 3.5.1.44]
  C3029_13880: chemotaxis protein CheR [K00575; EC 2.1.1.80]
  C3029_13910: flagellar motor stator protein MotA [K02556]
  C3029_04930: hypothetical protein [K02557]
  motB (C3029_13905): flagellar motor protein MotB [K02557]
